Purine and Pyrimidine Biosynthesis in Escherichia coli str. K-12 substr. MG1655
Subsystem of m9-EX_glc__D_e10.0-deletion_CraContext_Model (extrevaro/e-merlin), a genome-scale metabolic model of Escherichia coli str. K-12 substr. MG1655. It holds 23 reactions and 21 genes.
The model file names no subsystems; reactions are grouped by the subsystem or pathway that their identifiers have in BiGG, VMH, KEGG or MetaCyc, so a group may be only a fragment of its pathway.

1. Phosphoribosylaminoimidazole carboxylase (mutase rxn) (AIRC3), EC 5.4.99.18
   5-amino-1-(5-phospho-D-ribosyl)imidazole-4-carboxylate <-> 5-phosphoribosyl-5-carboxyaminoimidazole  (cytosol)
   Genes: purE [b0523]

2. Adenylosuccinate synthase (ADSS), EC 6.3.4.4
   L-Aspartate + GTP C10H12N5O14P3 + IMP C10H11N4O8P -> N6-(1,2-Dicarboxyethyl)-AMP + GDP C10H12N5O11P2 + 2 H+ + Phosphate  (cytosol)
   Genes: purA [b4177]

3. Adenylsuccinate lyase (ADSL1r), EC 4.3.2.2
   N6-(1,2-Dicarboxyethyl)-AMP <-> AMP C10H12N5O7P + Fumarate  (cytosol)
   Genes: purB [b1131]

4. Adenylosuccinate lyase (ADSL2r), EC 4.3.2.2
   (S)-2-[5-Amino-1-(5-phospho-D-ribosyl)imidazole-4-carboxamido]succinate <-> 5-Amino-1-(5-Phospho-D-ribosyl)imidazole-4-carboxamide + Fumarate  (cytosol)
   Genes: purB [b1131]

5. Phosphoribosylaminoimidazolecarboxamide formyltransferase (AICART), EC 2.1.2.3
   10-Formyltetrahydrofolate + 5-Amino-1-(5-Phospho-D-ribosyl)imidazole-4-carboxamide <-> 5-Formamido-1-(5-phospho-D-ribosyl)imidazole-4-carboxamide + 5,6,7,8-Tetrahydrofolate  (cytosol)
   Genes: purH [b4006]

6. IMP cyclohydrolase (IMPC), EC 2.1.2.3, 3.5.4.10
   H2O + IMP C10H11N4O8P <-> 5-Formamido-1-(5-phospho-D-ribosyl)imidazole-4-carboxamide  (cytosol)
   Genes: purH [b4006]

7. Phosphoribosylglycinamide formyltransferase (GARFT), EC 2.1.2.2
   10-Formyltetrahydrofolate + N1-(5-Phospho-D-ribosyl)glycinamide <-> N2-Formyl-N1-(5-phospho-D-ribosyl)glycinamide + H+ + 5,6,7,8-Tetrahydrofolate  (cytosol)
   Genes: purN [b2500]

8. Phosphoribosylformylglycinamidine synthase (PRFGS), EC 6.3.5.3
   ATP C10H12N5O13P3 + N2-Formyl-N1-(5-phospho-D-ribosyl)glycinamide + L-Glutamine + H2O -> ADP C10H12N5O10P2 + 2-(Formamido)-N1-(5-phospho-D-ribosyl)acetamidine + L-Glutamate + H+ + Phosphate  (cytosol)
   Genes: purL [b2557]

9. Phosphoribosylaminoimidazole synthase (PRAIS), EC 6.3.3.1
   ATP C10H12N5O13P3 + 2-(Formamido)-N1-(5-phospho-D-ribosyl)acetamidine -> ADP C10H12N5O10P2 + 5-amino-1-(5-phospho-D-ribosyl)imidazole + 2 H+ + Phosphate  (cytosol)
   Genes: purM [b2499]

10. Phosphoribosylaminoimidazole carboxylase (AIRC2), EC 6.3.4.18
   5-amino-1-(5-phospho-D-ribosyl)imidazole + ATP C10H12N5O13P3 + Bicarbonate -> 5-phosphoribosyl-5-carboxyaminoimidazole + ADP C10H12N5O10P2 + H+ + Phosphate  (cytosol)
   Genes: purK [b0522]

11. Fumarate dependent DHORD (DHORDfum), EC 1.3.98.1
   (S)-Dihydroorotate + Fumarate -> Orotate C5H3N2O4 + Succinate  (cytosol)

12. Orotate phosphoribosyltransferase (ORPT), EC 2.4.2.10
   Orotidine 5'-phosphate + Diphosphate <-> Orotate C5H3N2O4 + 5-Phospho-alpha-D-ribose 1-diphosphate  (cytosol)
   Genes: pyrE [b3642]

13. Glutamine phosphoribosyldiphosphate amidotransferase (GLUPRT), EC 2.4.2.14
   L-Glutamine + H2O + 5-Phospho-alpha-D-ribose 1-diphosphate -> L-Glutamate + Diphosphate + 5-Phospho-beta-D-ribosylamine  (cytosol)
   Genes: purF [b2312]

14. Phosphoribosylglycinamide synthase (PRAGSr), EC 6.3.4.13
   ATP C10H12N5O13P3 + Glycine + 5-Phospho-beta-D-ribosylamine <-> ADP C10H12N5O10P2 + N1-(5-Phospho-D-ribosyl)glycinamide + H+ + Phosphate  (cytosol)
   Genes: purD [b4005]

15. GAR transformylase-T (GART), EC 2.1.2, 2.1.2.-
   ATP C10H12N5O13P3 + Formate + N1-(5-Phospho-D-ribosyl)glycinamide -> ADP C10H12N5O10P2 + N2-Formyl-N1-(5-phospho-D-ribosyl)glycinamide + H+ + Phosphate  (cytosol)
   Genes: purT [b1849]

16. Aspartate carbamoyltransferase (ASPCT), EC 2.1.3.2
   L-Aspartate + Carbamoyl phosphate -> N-Carbamoyl-L-aspartate + H+ + Phosphate  (cytosol)
   Genes: pyrB [b4245] or (pyrI [b4244] and pyrB [b4245])

17. Dihydroorotase (DHORTS), EC 3.5.2.3
   (S)-Dihydroorotate + H2O <-> N-Carbamoyl-L-aspartate + H+  (cytosol)
   Genes: pyrC [b1062]

18. CTP synthase (glutamine) (CTPS2), EC 6.3.4.2
   ATP C10H12N5O13P3 + L-Glutamine + H2O + UTP C9H11N2O15P3 -> ADP C10H12N5O10P2 + CTP C9H12N3O14P3 + L-Glutamate + 2 H+ + Phosphate  (cytosol)
   Genes: pyrG [b2780]

19. Dihydoorotic acid dehydrogenase (quinone8) (DHORD2)
   (S)-Dihydroorotate + Ubiquinone-8 -> Orotate C5H3N2O4 + Ubiquinol-8  (cytosol)
   Genes: pyrD [b0945]

20. IMP dehydrogenase (IMPD), EC 1.1.1.205
   H2O + IMP C10H11N4O8P + NAD+ -> H+ + NADH + Xanthosine 5'-phosphate  (cytosol)
   Genes: guaB [b2508]

21. GMP synthase (GMPS2), EC 6.3.5.2
   ATP C10H12N5O13P3 + L-Glutamine + H2O + Xanthosine 5'-phosphate -> AMP C10H12N5O7P + L-Glutamate + GMP C10H12N5O8P + 2 H+ + Diphosphate  (cytosol)
   Genes: guaA [b2507]

22. Orotidine-5'-phosphate decarboxylase (OMPDC), EC 4.1.1.23
   H+ + Orotidine 5'-phosphate -> CO2 + UMP C9H11N2O9P  (cytosol)
   Genes: pyrF [b1281]

23. Phosphoribosylaminoimidazolesuccinocarboxamide synthase (PRASCSi), EC 6.3.2.6
   5-amino-1-(5-phospho-D-ribosyl)imidazole-4-carboxylate + L-Aspartate + ATP C10H12N5O13P3 -> (S)-2-[5-Amino-1-(5-phospho-D-ribosyl)imidazole-4-carboxamido]succinate + ADP C10H12N5O10P2 + H+ + Phosphate  (cytosol)
   Genes: purC [b2476]

Genes: purH, purK, purE, purB, purA, pyrB, pyrI, pyrG, pyrD, pyrC, purF, purN, purT, guaA, guaB, pyrE, pyrF, purD, purM, purC, purL